ecModel (SysBioChalmers/EnzymeConstrained_humanModels): Linoleate metabolism
Organism: Homo sapiens
71 reactions and 14 genes.

reaction | equation | compartment | EC | gene rule | PMID
(arm) | 13(S)-HPODE + H+ + NADPH => pmet_HMR_2441 | cytosol | - | GPX7 or PRDX6 or GPX8 or GPX4 or GPX3 or GPX1 | -
(No1) | 4.1459e-07 prot_Q96SL4 [extracellular] + pmet_HMR_2441 [cytosol] => 13(S)-HODE [cytosol] + H2O [cytosol] + NADP+ [cytosol] | several | - | GPX7 | -
(No2) | 1.3275e-08 prot_P30041 [extracellular] + pmet_HMR_2441 [cytosol] => 13(S)-HODE [cytosol] + H2O [cytosol] + NADP+ [cytosol] | several | - | PRDX6 | -
(No3) | 4.1459e-07 prot_Q8TED1 [extracellular] + pmet_HMR_2441 [cytosol] => 13(S)-HODE [cytosol] + H2O [cytosol] + NADP+ [cytosol] | several | - | GPX8 | -
(No4) | 3.0525e-06 prot_P36969 [extracellular] + pmet_HMR_2441 [cytosol] => 13(S)-HODE [cytosol] + H2O [cytosol] + NADP+ [cytosol] | several | - | GPX4 | -
(No5) | 4.1459e-07 prot_P22352 [extracellular] + pmet_HMR_2441 [cytosol] => 13(S)-HODE [cytosol] + H2O [cytosol] + NADP+ [cytosol] | several | - | GPX3 | -
(No6) | 4.1459e-07 prot_P07203 [extracellular] + pmet_HMR_2441 [cytosol] => 13(S)-HODE [cytosol] + H2O [cytosol] + NADP+ [cytosol] | several | - | GPX1 | -
(arm) | H+ + linoleate + NADPH + O2 => pmet_HMR_2455 | cytosol | - | CYP1B1 or CYP2U1 or CYP2S1 or CYP4F11 | -
(No1) | 2.1786e-05 prot_Q16678 [extracellular] + pmet_HMR_2455 [cytosol] => 9(10)-EpOME [cytosol] + H2O [cytosol] + NADP+ [cytosol] | several | - | CYP1B1 | -
(No1) | 9(10)-EpOME [cytosol] + H2O [cytosol] + 0.00020745 prot_P07099 [extracellular] => 9,10-hydroxyoctadec-12(Z)-enoate [cytosol] | several | - | EPHX1 | -
(reversible) (No1) | 9,10-hydroxyoctadec-12(Z)-enoate [cytosol] + 0.00020745 prot_P07099 [extracellular] => 9(10)-EpOME [cytosol] + H2O [cytosol] | several | - | EPHX1 | -
(reversible) (arm) | 9,10-hydroxyoctadec-12(Z)-enoate + UDP-glucuronate => pmet_HMR_2463_REV | cytosol | - | UGT1A6 or UGT1A1 or ENSG00000242366 | -
(reversible) (No1) | 1.9399e-07 prot_P19224 [extracellular] + pmet_HMR_2463_REV [cytosol] => 10-hydroxy-octadec-(12Z)-enoate-9-beta-D-glucuronide [cytosol] + H+ [cytosol] + UDP [cytosol] | several | - | UGT1A6 | -
(arm) | 10-hydroxy-octadec-(12Z)-enoate-9-beta-D-glucuronide + H+ + UDP => pmet_HMR_2463 | cytosol | - | UGT1A6 or UGT1A1 or ENSG00000242366 | -
(No1) | 1.9399e-07 prot_P19224 [extracellular] + pmet_HMR_2463 [cytosol] => 9,10-hydroxyoctadec-12(Z)-enoate [cytosol] + UDP-glucuronate [cytosol] | several | - | UGT1A6 | -
(arm) | 12,13-hydroxyoctadec-9(z)-enoate + UDP-glucuronate => pmet_HMR_2467 | cytosol | - | UGT1A6 or UGT1A1 or ENSG00000242366 | -
(No1) | 1.9399e-07 prot_P19224 [extracellular] + pmet_HMR_2467 [cytosol] => 12-hydroxy-13-O-D-glucuronoside-octadec-(9Z)-enoate [cytosol] + H+ [cytosol] + UDP [cytosol] | several | - | UGT1A6 | -
(reversible) (arm) | 12-hydroxy-13-O-D-glucuronoside-octadec-(9Z)-enoate + H+ + UDP => pmet_HMR_2467_REV | cytosol | - | UGT1A6 or UGT1A1 or ENSG00000242366 | -
(reversible) (No1) | 1.9399e-07 prot_P19224 [extracellular] + pmet_HMR_2467_REV [cytosol] => 12,13-hydroxyoctadec-9(z)-enoate [cytosol] + UDP-glucuronate [cytosol] | several | - | UGT1A6 | -
(arm) | 12,13-hydroxyoctadec-9(z)-enoate + UDP-glucuronate => pmet_HMR_2469 | cytosol | - | UGT1A6 or UGT1A1 or ENSG00000242366 | -
(No1) | 1.9399e-07 prot_P19224 [extracellular] + pmet_HMR_2469 [cytosol] => 12-O-D-glucuronoside-13-hydroxyoctadec-(9Z)-enoate [cytosol] + H+ [cytosol] + UDP [cytosol] | several | - | UGT1A6 | -
(reversible) (arm) | 12-O-D-glucuronoside-13-hydroxyoctadec-(9Z)-enoate + H+ + UDP => pmet_HMR_2469_REV | cytosol | - | UGT1A6 or UGT1A1 or ENSG00000242366 | -
(reversible) (No1) | 1.9399e-07 prot_P19224 [extracellular] + pmet_HMR_2469_REV [cytosol] => 12,13-hydroxyoctadec-9(z)-enoate [cytosol] + UDP-glucuronate [cytosol] | several | - | UGT1A6 | -
(reversible) (No1) | 12,13-hydroxyoctadec-9(z)-enoate [cytosol] + 0.00020745 prot_P07099 [extracellular] => 12(13)-EpOME [cytosol] + H2O [cytosol] | several | - | EPHX1 | -
(No1) | 12(13)-EpOME [cytosol] + H2O [cytosol] + 0.00020745 prot_P07099 [extracellular] => 12,13-hydroxyoctadec-9(z)-enoate [cytosol] | several | - | EPHX1 | -
(reversible) (No2) | 1.9399e-07 prot_P22309 [extracellular] + pmet_HMR_2469_REV [cytosol] => 12,13-hydroxyoctadec-9(z)-enoate [cytosol] + UDP-glucuronate [cytosol] | several | - | UGT1A1 | -
(reversible) (No3) | 1.9399e-07 prot_Q9HAW9 [extracellular] + pmet_HMR_2469_REV [cytosol] => 12,13-hydroxyoctadec-9(z)-enoate [cytosol] + UDP-glucuronate [cytosol] | several | - | ENSG00000242366 | -
(No2) | 1.9399e-07 prot_P22309 [extracellular] + pmet_HMR_2469 [cytosol] => 12-O-D-glucuronoside-13-hydroxyoctadec-(9Z)-enoate [cytosol] + H+ [cytosol] + UDP [cytosol] | several | - | UGT1A1 | -
(No3) | 1.9399e-07 prot_Q9HAW9 [extracellular] + pmet_HMR_2469 [cytosol] => 12-O-D-glucuronoside-13-hydroxyoctadec-(9Z)-enoate [cytosol] + H+ [cytosol] + UDP [cytosol] | several | - | ENSG00000242366 | -
(reversible) (No2) | 1.9399e-07 prot_P22309 [extracellular] + pmet_HMR_2467_REV [cytosol] => 12,13-hydroxyoctadec-9(z)-enoate [cytosol] + UDP-glucuronate [cytosol] | several | - | UGT1A1 | -
(reversible) (No3) | 1.9399e-07 prot_Q9HAW9 [extracellular] + pmet_HMR_2467_REV [cytosol] => 12,13-hydroxyoctadec-9(z)-enoate [cytosol] + UDP-glucuronate [cytosol] | several | - | ENSG00000242366 | -
(No2) | 1.9399e-07 prot_P22309 [extracellular] + pmet_HMR_2467 [cytosol] => 12-hydroxy-13-O-D-glucuronoside-octadec-(9Z)-enoate [cytosol] + H+ [cytosol] + UDP [cytosol] | several | - | UGT1A1 | -
(No3) | 1.9399e-07 prot_Q9HAW9 [extracellular] + pmet_HMR_2467 [cytosol] => 12-hydroxy-13-O-D-glucuronoside-octadec-(9Z)-enoate [cytosol] + H+ [cytosol] + UDP [cytosol] | several | - | ENSG00000242366 | -
(No2) | 1.9399e-07 prot_P22309 [extracellular] + pmet_HMR_2463 [cytosol] => 9,10-hydroxyoctadec-12(Z)-enoate [cytosol] + UDP-glucuronate [cytosol] | several | - | UGT1A1 | -
(No3) | 1.9399e-07 prot_Q9HAW9 [extracellular] + pmet_HMR_2463 [cytosol] => 9,10-hydroxyoctadec-12(Z)-enoate [cytosol] + UDP-glucuronate [cytosol] | several | - | ENSG00000242366 | -
(reversible) (No2) | 1.9399e-07 prot_P22309 [extracellular] + pmet_HMR_2463_REV [cytosol] => 10-hydroxy-octadec-(12Z)-enoate-9-beta-D-glucuronide [cytosol] + H+ [cytosol] + UDP [cytosol] | several | - | UGT1A1 | -
(reversible) (No3) | 1.9399e-07 prot_Q9HAW9 [extracellular] + pmet_HMR_2463_REV [cytosol] => 10-hydroxy-octadec-(12Z)-enoate-9-beta-D-glucuronide [cytosol] + H+ [cytosol] + UDP [cytosol] | several | - | ENSG00000242366 | -
(No2) | pmet_HMR_2455 [cytosol] + 2.1786e-05 prot_Q7Z449 [extracellular] => 9(10)-EpOME [cytosol] + H2O [cytosol] + NADP+ [cytosol] | several | - | CYP2U1 | -
(No3) | pmet_HMR_2455 [cytosol] + 2.1786e-05 prot_Q96SQ9 [extracellular] => 9(10)-EpOME [cytosol] + H2O [cytosol] + NADP+ [cytosol] | several | - | CYP2S1 | -
(No4) | pmet_HMR_2455 [cytosol] + 0.0006065 prot_Q9HBI6 [extracellular] => 9(10)-EpOME [cytosol] + H2O [cytosol] + NADP+ [cytosol] | several | - | CYP4F11 | -
(arm) | H+ + linoleate + NADPH + O2 => pmet_HMR_2456 | endoplasmic reticulum | - | CYP1B1 or CYP2U1 or CYP2S1 or CYP4F11 | -
(No1) | 2.1786e-05 prot_Q16678 [extracellular] + pmet_HMR_2456 [endoplasmic reticulum] => 9(10)-EpOME [endoplasmic reticulum] + H2O [endoplasmic reticulum] + NADP+ [endoplasmic reticulum] | several | - | CYP1B1 | -
(No1) | 9(10)-EpOME [endoplasmic reticulum] + H2O [endoplasmic reticulum] + 0.00020745 prot_P07099 [extracellular] => 9,10-hydroxyoctadec-12(Z)-enoate [endoplasmic reticulum] | several | - | EPHX1 | -
(arm) | 9,10-hydroxyoctadec-12(Z)-enoate + UDP-glucuronate => pmet_HMR_2464 | endoplasmic reticulum | - | UGT1A6 or UGT1A1 or ENSG00000242366 | -
(No1) | 1.9399e-07 prot_P19224 [extracellular] + pmet_HMR_2464 [endoplasmic reticulum] => 10-hydroxy-octadec-(12Z)-enoate-9-beta-D-glucuronide [endoplasmic reticulum] + H+ [endoplasmic reticulum] + UDP [endoplasmic reticulum] | several | - | UGT1A6 | -
(No2) | 1.9399e-07 prot_P22309 [extracellular] + pmet_HMR_2464 [endoplasmic reticulum] => 10-hydroxy-octadec-(12Z)-enoate-9-beta-D-glucuronide [endoplasmic reticulum] + H+ [endoplasmic reticulum] + UDP [endoplasmic reticulum] | several | - | UGT1A1 | -
(No3) | 1.9399e-07 prot_Q9HAW9 [extracellular] + pmet_HMR_2464 [endoplasmic reticulum] => 10-hydroxy-octadec-(12Z)-enoate-9-beta-D-glucuronide [endoplasmic reticulum] + H+ [endoplasmic reticulum] + UDP [endoplasmic reticulum] | several | - | ENSG00000242366 | -
(reversible) (No1) | 9,10-hydroxyoctadec-12(Z)-enoate [endoplasmic reticulum] + 0.00020745 prot_P07099 [extracellular] => 9(10)-EpOME [endoplasmic reticulum] + H2O [endoplasmic reticulum] | several | - | EPHX1 | -
(No2) | 2.1786e-05 prot_Q7Z449 [extracellular] + pmet_HMR_2456 [endoplasmic reticulum] => 9(10)-EpOME [endoplasmic reticulum] + H2O [endoplasmic reticulum] + NADP+ [endoplasmic reticulum] | several | - | CYP2U1 | -
(No3) | 2.1786e-05 prot_Q96SQ9 [extracellular] + pmet_HMR_2456 [endoplasmic reticulum] => 9(10)-EpOME [endoplasmic reticulum] + H2O [endoplasmic reticulum] + NADP+ [endoplasmic reticulum] | several | - | CYP2S1 | -
(No4) | 0.0006065 prot_Q9HBI6 [extracellular] + pmet_HMR_2456 [endoplasmic reticulum] => 9(10)-EpOME [endoplasmic reticulum] + H2O [endoplasmic reticulum] + NADP+ [endoplasmic reticulum] | several | - | CYP4F11 | -
(arm) | H+ + linoleate + NADPH + O2 => pmet_HMR_2457 | cytosol | - | CYP1B1 or CYP2U1 or CYP2S1 or CYP4F11 | -
(No1) | 2.1786e-05 prot_Q16678 [extracellular] + pmet_HMR_2457 [cytosol] => 12(13)-EpOME [cytosol] + H2O [cytosol] + NADP+ [cytosol] | several | - | CYP1B1 | -
(No2) | 2.1786e-05 prot_Q7Z449 [extracellular] + pmet_HMR_2457 [cytosol] => 12(13)-EpOME [cytosol] + H2O [cytosol] + NADP+ [cytosol] | several | - | CYP2U1 | -
(No3) | 2.1786e-05 prot_Q96SQ9 [extracellular] + pmet_HMR_2457 [cytosol] => 12(13)-EpOME [cytosol] + H2O [cytosol] + NADP+ [cytosol] | several | - | CYP2S1 | -
(No4) | 0.0006065 prot_Q9HBI6 [extracellular] + pmet_HMR_2457 [cytosol] => 12(13)-EpOME [cytosol] + H2O [cytosol] + NADP+ [cytosol] | several | - | CYP4F11 | -
(arm) | H+ + linoleate + NADPH + O2 => pmet_HMR_2458 | endoplasmic reticulum | - | CYP1B1 or CYP2U1 or CYP2S1 or CYP4F11 | -
(No1) | 2.1786e-05 prot_Q16678 [extracellular] + pmet_HMR_2458 [endoplasmic reticulum] => 12(13)-EpOME [endoplasmic reticulum] + H2O [endoplasmic reticulum] + NADP+ [endoplasmic reticulum] | several | - | CYP1B1 | -
(No1) | 12(13)-EpOME [endoplasmic reticulum] + H2O [endoplasmic reticulum] + 0.00020745 prot_P07099 [extracellular] => 12,13-hydroxyoctadec-9(z)-enoate [endoplasmic reticulum] | several | - | EPHX1 | -
(arm) | 12,13-hydroxyoctadec-9(z)-enoate + UDP-glucuronate => pmet_HMR_2468 | endoplasmic reticulum | - | UGT1A6 or UGT1A1 or ENSG00000242366 | -
(No1) | 1.9399e-07 prot_P19224 [extracellular] + pmet_HMR_2468 [endoplasmic reticulum] => 12-hydroxy-13-O-D-glucuronoside-octadec-(9Z)-enoate [endoplasmic reticulum] + H+ [endoplasmic reticulum] + UDP [endoplasmic reticulum] | several | - | UGT1A6 | -
(No2) | 1.9399e-07 prot_P22309 [extracellular] + pmet_HMR_2468 [endoplasmic reticulum] => 12-hydroxy-13-O-D-glucuronoside-octadec-(9Z)-enoate [endoplasmic reticulum] + H+ [endoplasmic reticulum] + UDP [endoplasmic reticulum] | several | - | UGT1A1 | -
(No3) | 1.9399e-07 prot_Q9HAW9 [extracellular] + pmet_HMR_2468 [endoplasmic reticulum] => 12-hydroxy-13-O-D-glucuronoside-octadec-(9Z)-enoate [endoplasmic reticulum] + H+ [endoplasmic reticulum] + UDP [endoplasmic reticulum] | several | - | ENSG00000242366 | -
(arm) | 12,13-hydroxyoctadec-9(z)-enoate + UDP-glucuronate => pmet_HMR_2470 | endoplasmic reticulum | - | UGT1A6 or UGT1A1 or ENSG00000242366 | -
(No1) | 1.9399e-07 prot_P19224 [extracellular] + pmet_HMR_2470 [endoplasmic reticulum] => 12-O-D-glucuronoside-13-hydroxyoctadec-(9Z)-enoate [endoplasmic reticulum] + H+ [endoplasmic reticulum] + UDP [endoplasmic reticulum] | several | - | UGT1A6 | -
(No2) | 1.9399e-07 prot_P22309 [extracellular] + pmet_HMR_2470 [endoplasmic reticulum] => 12-O-D-glucuronoside-13-hydroxyoctadec-(9Z)-enoate [endoplasmic reticulum] + H+ [endoplasmic reticulum] + UDP [endoplasmic reticulum] | several | - | UGT1A1 | -
(No3) | 1.9399e-07 prot_Q9HAW9 [extracellular] + pmet_HMR_2470 [endoplasmic reticulum] => 12-O-D-glucuronoside-13-hydroxyoctadec-(9Z)-enoate [endoplasmic reticulum] + H+ [endoplasmic reticulum] + UDP [endoplasmic reticulum] | several | - | ENSG00000242366 | -
(reversible) (No1) | 12,13-hydroxyoctadec-9(z)-enoate [endoplasmic reticulum] + 0.00020745 prot_P07099 [extracellular] => 12(13)-EpOME [endoplasmic reticulum] + H2O [endoplasmic reticulum] | several | - | EPHX1 | -
(No2) | 2.1786e-05 prot_Q7Z449 [extracellular] + pmet_HMR_2458 [endoplasmic reticulum] => 12(13)-EpOME [endoplasmic reticulum] + H2O [endoplasmic reticulum] + NADP+ [endoplasmic reticulum] | several | - | CYP2U1 | -
(No3) | 2.1786e-05 prot_Q96SQ9 [extracellular] + pmet_HMR_2458 [endoplasmic reticulum] => 12(13)-EpOME [endoplasmic reticulum] + H2O [endoplasmic reticulum] + NADP+ [endoplasmic reticulum] | several | - | CYP2S1 | -
(No4) | 0.0006065 prot_Q9HBI6 [extracellular] + pmet_HMR_2458 [endoplasmic reticulum] => 12(13)-EpOME [endoplasmic reticulum] + H2O [endoplasmic reticulum] + NADP+ [endoplasmic reticulum] | several | - | CYP4F11 | -

Genes: GPX7, PRDX6, GPX8, GPX4, GPX3, GPX1, CYP1B1, CYP2U1, CYP2S1, CYP4F11, EPHX1, UGT1A6, UGT1A1, ENSG00000242366